Model Exported from COBRA Toolbox (emilpaulitz/PCM): Galactose metabolism
Organism: an organism or community that the file does not name
12 reactions and 1 gene.

- H2O, water + Sucrose + 0.447296 prot_standard -> Glucose + D-Fructose in the chloroplast. sucrose glucohydrolase (EC 3.2.1.10, 3.2.1.20, 3.2.1.26, 3.2.1.48), no gene assigned. KEGG R00801; MetaNetX MNXR146419. Evidence and GPR from Uniprot or BRENDA
- H2O, water + 3-beta-D-Galactosyl-sn-glycerol + 0.447296 prot_standard -> Glycerol + D-Galactose in the chloroplast. galactosylglycerol galactohydrolase (EC 3.2.1.22), no gene assigned. KEGG R01104; MetaNetX MNXR145004. Evidence and GPR from Uniprot or BRENDA
- D-Galactose + 0.447296 prot_standard -> alpha-D-Galactose in the chloroplast. D-galactose 1-epimerase; (EC 5.1.3.3), no gene assigned. KEGG R10619; MetaNetX MNXR113944. Unclear enzyme, but required to connect metabolism
- Adenosine 5-triphosphate + H+, proton + alpha-D-Galactose + 0.447296 prot_standard -> Adenosine 5-diphosphate + alpha-D-Galactose 1-phosphate in the chloroplast. ATP:alpha-D-galactose 1-phosphotransferase (EC 2.7.1.6), no gene assigned. Rhea 13553, 13554; KEGG R01092; MetaNetX MNXR198785. Evidence and GPR from Uniprot or BRENDA
- Adenosine 5-diphosphate + alpha-D-Galactose 1-phosphate + 0.447296 prot_standard -> Adenosine 5-triphosphate + H+, proton + alpha-D-Galactose in the chloroplast. ATP:alpha-D-galactose 1-phosphotransferase (reversible) (EC 2.7.1.6), no gene assigned. Rhea 13553, 13554; KEGG R01092; MetaNetX MNXR198785. Evidence and GPR from Uniprot or BRENDA
- Diphosphate, Pyrophosphate + UDP-alpha-D-galactose + H+, proton + 0.447296 prot_standard -> Uridine triphosphate + alpha-D-Galactose 1-phosphate in the chloroplast. UTP:alpha-D-galactose-1-phosphate uridylyltransferase (reversible) (EC 2.7.7.10, 2.7.7.64), no gene assigned. Rhea 14209, 14210; KEGG R00502; MetaNetX MNXR144933. Evidence and GPR from Uniprot or BRENDA
- Uridine triphosphate + alpha-D-Galactose 1-phosphate + 0.447296 prot_standard -> Diphosphate, Pyrophosphate + UDP-alpha-D-galactose + H+, proton in the chloroplast. UTP:alpha-D-galactose-1-phosphate uridylyltransferase (EC 2.7.7.10, 2.7.7.64), no gene assigned. Rhea 14209, 14210; KEGG R00502; MetaNetX MNXR144933. Evidence and GPR from Uniprot or BRENDA
- UDP-alpha-D-galactose + 2 H+, proton + Glucose 1-phosphate + 0.447296 prot_standard -> UDP-Glucose + alpha-D-Galactose 1-phosphate in the chloroplast. UDP-glucose:alpha-D-galactose-1-phosphate uridylyltransferase (reversible) (EC 2.7.7.12), no gene assigned. Rhea 13989, 13990; KEGG R00955; MetaNetX MNXR152269. Evidence and GPR from Uniprot or BRENDA
- UDP-Glucose + alpha-D-Galactose 1-phosphate + 0.447296 prot_standard -> UDP-alpha-D-galactose + 2 H+, proton + Glucose 1-phosphate in the chloroplast. UDP-glucose:alpha-D-galactose-1-phosphate uridylyltransferase (EC 2.7.7.12), no gene assigned. Rhea 13989, 13990; KEGG R00955; MetaNetX MNXR152269. Evidence and GPR from Uniprot or BRENDA
- 2 H+, proton + Glucose 1-phosphate + 0.11664 prot_G01326 -> alpha-D-Glucose 6-phosphate in the chloroplast. alpha-D-Glucose 1-phosphate 1,6-phosphomutase (EC 5.4.2.2), encoded by ATws_4_5G50410. Rhea 23536, 23537; KEGG R00959; MetaNetX MNXR145963.
- alpha-D-Glucose 6-phosphate + 0.0395638 prot_G01326 -> 2 H+, proton + Glucose 1-phosphate in the chloroplast. alpha-D-Glucose 1-phosphate 1,6-phosphomutase (reversible) (EC 5.4.2.2), encoded by ATws_4_5G50410. Rhea 23536, 23537; KEGG R00959; MetaNetX MNXR145963.
- alpha-D-Galactose + 0.447296 prot_standard -> D-Galactose in the chloroplast. D-galactose 1-epimerase; (reversible) (EC 5.1.3.3), no gene assigned. KEGG R10619; MetaNetX MNXR113944. Unclear enzyme, but required to connect metabolism